AGORA2 Streptococcus salivarius SK126: Nucleotide salvage pathway
Organism: Streptococcus salivarius SK126
4 reactions and 7 genes.

reaction | equation | compartment | EC | gene rule | PMID
Adenine Phosphoribosyltransferase | Adenine + 5-Phospho-alpha-D-ribose 1-diphosphate => AMP + Diphosphate | cytosol | 2.4.2.7, 2.4.2.8 | WP_002884049.1 or STRSA0001_RS02230 | -
Guanine Phosphoribosyltransferase | Guanine + 5-Phospho-alpha-D-ribose 1-diphosphate => GMP + Diphosphate | cytosol | 2.4.2.22, 2.4.2.7, 2.4.2.8 | STRSA0001_RS01975 | -
Hypoxanthine Phosphoribosyltransferase (Hypoxanthine) | Hypoxanthine + 5-Phospho-alpha-D-ribose 1-diphosphate => IMP + Diphosphate | cytosol | 2.4.2.8 | STRSA0001_RS01975 | -
uracil phosphoribosyltransferase | 5-Phospho-alpha-D-ribose 1-diphosphate + uracil => Diphosphate + UMP | cytosol | 2.4.2.9 | STRSA0001_RS09585 and (STRSA0001_RS00970 or WP_002884707.1 or WP_002883819.1 or STRSA0001_RS09585) | -